Cardiolipin Biosynthesis CL(18:1(9Z)/20:5(5Z,8Z,11Z,14Z,17Z)/14:0/22:5(7Z,10Z,13Z,16Z,19Z)) (SMP0654615)

Organism: Rattus norvegicus
Category: Metabolite Pathway / Metabolic

Description
Cardiolipin (CL) is an important component of the inner mitochondrial membrane where it constitutes about 20% of the total lipid composition. It is essential for the optimal function of numerous enzymes that are involved in mitochondrial energy metabolism (Wikipedia). Cardiolipin biosynthesis occurs mainly in the mitochondria, but there also exists an alternative synthesis route for CDP-diacylglycerol that takes place in the endoplasmic reticulum. This second route may supplement this pathway. All membrane-localized enzymes are coloured dark green in the image. First, dihydroxyacetone phosphate (or glycerone phosphate) from glycolysis is used by the cytosolic enzyme glycerol-3-phosphate dehydrogenase [NAD(+)] to synthesize sn-glycerol 3-phosphate. Second, the mitochondrial outer membrane enzyme glycerol-3-phosphate acyltransferase esterifies an acyl-group to the sn-1 position of sn-glycerol 3-phosphate to form 1-acyl-sn-glycerol 3-phosphate (lysophosphatidic acid or LPA). Third, the enzyme 1-acyl-sn-glycerol-3-phosphate acyltransferase converts LPA into phosphatidic acid (PA or 1,2-diacyl-sn-glycerol 3-phosphate) by esterifying an acyl-group to the sn-2 position of the glycerol backbone. PA is then transferred to the inner mitochondrial membrane to continue cardiolipin synthesis. Fourth, magnesium-dependent phosphatidate cytidylyltransferase catalyzes the conversion of PA into CDP-diacylglycerol. Fifth, CDP-diacylglycerol--glycerol-3-phosphate 3-phosphatidyltransferase synthesizes phosphatidylglycerophosphate (PGP). Sixth, phosphatidylglycerophosphatase and protein-tyrosine phosphatase dephosphorylates PGP to form phosphatidylglycerol (PG). Last, cardiolipin synthase catalyzes the synthesis of cardiolipin by transferring a phosphatidyl group from a second CDP-diacylglycerol to PG. It requires a divalent metal cation cofactor.

References
PMID 15057822, PMID 22673903, PMID 15489334, PMID 15632090